Organism: Mus musculus
Category: Metabolite Pathway / Metabolic

Description:
A triglyceride (TG, triacylglycerol, TAG, or triacylglyceride) is an ester derived from glycerol and three fatty acids. Triglycerides are the main constituents of body fat in humans and other animals, as well as vegetable fat. They are also present in the blood to enable the bidirectional transference of adipose fat and blood glucose from the liver, and are a major component of human skin oils. (Wikipedia) De novo biosynthesis of triglycerides is also known as the phosphatidic acid pathway, and it is mainly associated with the liver and adipose tissue. All membrane-localized enzymes are coloured dark green in the image. First, dihydroxyacetone phosphate (or glycerone phosphate) from glycolysis is used by the cytosolic enzyme glycerol-3-phosphate dehydrogenase [NAD(+)] to synthesize sn-glycerol 3-phosphate. Second, the mitochondrial outer membrane enzyme glycerol-3-phosphate acyltransferase esterifies an acyl-group to the sn-1 position of sn-glycerol 3-phosphate to form 1-acyl-sn-glycerol 3-phosphate (lysophosphatidic acid or LPA). The next three steps are localized to the endoplasmic reticulum membrane. The enzyme 1-acyl-sn-glycerol-3-phosphate acyltransferase converts LPA into phosphatidic acid (1,2-diacyl-sn-glycerol 3-phosphate) by esterifying an acyl-group to the sn-2 position of the glycerol backbone. Next, magnesium-dependent phosphatidate phosphatase catalyzes the conversion of phosphatidic acid into diacylglycerol. Last, the enzyme diacylglycerol O-acyltransferase synthesizes triacylglycerol from diacylglycerol and a fatty acyl-CoA.

Reactions among these elements:
1. Dihydroxyacetone phosphate + NADH => Glycerol 3-phosphate + NAD; catalysed by Glycerol-3-phosphate dehydrogenase [NAD(+)], cytoplasmic (Gpd1)
2. Isotetracosanoyl-CoA + Glycerol 3-phosphate => Coenzyme A + LysoPA(i-24:0/0:0); catalysed by Glycerol-3-phosphate acyltransferase (Gpam)
3. LysoPA(i-24:0/0:0) + Isoeicosanoyl-CoA => Coenzyme A + PA(i-24:0/i-20:0); catalysed by 1-Acyl-sn-glycerol-3-phosphate acyltransferase
4. PA(i-24:0/i-20:0) + Water => DG(i-24:0/i-20:0/0:0) + Phosphate; catalysed by Phosphatidate phosphatase
5. DG(i-24:0/i-20:0/0:0) + Tetradecanoyl-CoA  => TG(i-24:0/i-20:0/14:0) + Coenzyme A; catalysed by Diacylglycerol O-acyltransferase

Proteins:
Glycerol-3-phosphate dehydrogenase [NAD(+)], cytoplasmic (Gpd1, P13707)

Metabolites:
Coenzyme A; DG(i-24:0/i-20:0/0:0); Dihydroxyacetone phosphate; Glycerol 3-phosphate; Hydrogen Ion; Isoeicosanoyl-CoA; Isotetracosanoyl-CoA; LysoPA(i-24:0/0:0); NAD; NADH; PA(i-24:0/i-20:0); Phosphate; Tetradecanoyl-CoA ; TG(i-24:0/i-20:0/14:0); Water

References:
PMID 3027100, PMID 3755721, PMID 3015943, PMID 1721057, PMID 16682971, PMID 16141072, PMID 9299423, PMID 14656967, PMID 15367102, PMID 11792863, PMID 11138012, PMID 9789033

Pathway: De Novo Triacylglycerol Biosynthesis TG(i-24:0/i-20:0/14:0) (SMP0150032)